Terpenoid backbone biosynthesis in Bacteroides fragilis NCTC 9343
Subsystem of AGORA 1.03 Bacteroides fragilis NCTC 9343, a genome-scale metabolic model of Bacteroides fragilis NCTC 9343. It holds 15 reactions and 10 genes.

- Glyceraldehyde 3-phosphate + H+ + pyruvate → CO2 + 1-deoxy-D-xylulose 5-phosphate in the cytosol. 1-deoxy-D-xylulose 5-phosphate synthase (EC 2.2.1.7), encoded by 6666666.58860.peg.803 or 6666666.58860.peg.4320.
- 1-deoxy-D-xylulose 5-phosphate + H+ + NADPH ⇌ 2-C-methyl-D-erythritol 4-phosphate + NADP+ in the cytosol. 1-deoxy-D-xylulose reductoisomerase, reversible, encoded by 6666666.58860.peg.3657.
- 2-C-methyl-D-erythritol 4-phosphate + CTP + H+ → 4-(cytidine 5-diphospho)-2-C-methyl-D-erythritol + Diphosphate in the cytosol. 2-C-methyl-D-erythritol 4-phosphate cytidylyltransferase (EC 2.7.7.60), encoded by 6666666.58860.peg.3917.
- 4-(cytidine 5-diphospho)-2-C-methyl-D-erythritol + ATP → 2-phospho-4-(cytidine 5-diphospho)-2-C-methyl-D-erythritol + ADP + H+ in the cytosol. 4-(cytidine 5-diphospho)-2-C-methyl-D-erythritol kinase (EC 2.7.1.148), encoded by 6666666.58860.peg.2690.
- 2-phospho-4-(cytidine 5-diphospho)-2-C-methyl-D-erythritol → 2-C-methyl-D-erythritol 2,4-cyclodiphosphate + CMP in the cytosol. 2-C-methyl-D-erythritol 2,4-cyclodiphosphate synthase (EC 4.6.1.12), encoded by 6666666.58860.peg.3961.
- 2-C-methyl-D-erythritol 2,4-cyclodiphosphate + NADH → 1-hydroxy-2-methyl-2-(E)-butenyl 4-diphosphate + H2O + NAD+ in the cytosol. 2C-methyl-D-erythritol 2,4 cyclodiphosphate dehydratase, encoded by 6666666.58860.peg.4379.
- 1-hydroxy-2-methyl-2-(E)-butenyl 4-diphosphate + H+ + NADH → Dimethylallyl diphosphate + H2O + NAD+ in the cytosol. 1-hydroxy-2-methyl-2-(E)-butenyl 4-diphosphate reductase (dmpp) (EC 1.17.1.2), encoded by 6666666.58860.peg.3706.
- 1-hydroxy-2-methyl-2-(E)-butenyl 4-diphosphate + H+ + NADPH ⇌ Dimethylallyl diphosphate + H2O + NADP+ in the cytosol. 4-hydroxy-3-methylbut-2-enyl diphosphate reductase (NADP), reversible, encoded by 6666666.58860.peg.3706.
- 1-hydroxy-2-methyl-2-(E)-butenyl 4-diphosphate + H+ + NADH → H2O + Isopentenyl diphosphate + NAD+ in the cytosol. 1-hydroxy-2-methyl-2-(E)-butenyl 4-diphosphate reductase (ipdp) (EC 1.17.1.2), encoded by 6666666.58860.peg.3706.
- 2-trans,6-trans,10-trans-geranylgeranyl diphosphate(3-) + Isopentenyl diphosphate → all-trans-Pentaprenyl diphosphate + Diphosphate in the cytosol. geranylgeranyltranstransferase (EC 2.5.1.81), encoded by 6666666.58860.peg.104.
- Isopentenyl diphosphate + all-trans-Pentaprenyl diphosphate → all-trans-Hexaprenyl diphosphate + Diphosphate in the cytosol. trans-pentaprenyltranstransferase (EC 2.5.1.-), encoded by 6666666.58860.peg.104.
- all-trans-Hexaprenyl diphosphate + Isopentenyl diphosphate → all-trans-Heptaprenyl diphosphate + Diphosphate in the cytosol. trans-hexaprenyltranstransferase (EC 2.5.1.-), encoded by 6666666.58860.peg.104.
- all-trans-Heptaprenyl diphosphate + Isopentenyl diphosphate → all-trans-Octaprenyl diphosphate + Diphosphate in the cytosol. all-trans-Heptaprenyltransferase, encoded by 6666666.58860.peg.104.
- 7 Isopentenyl diphosphate + trans,trans,cis-Geranylgeranyl diphosphate → 7 Diphosphate + Undecaprenyl diphosphate in the cytosol. di-trans,poly-cis-Decaprenyl-diphosphate:isopentenyl-diphosphate, encoded by 6666666.58860.peg.453.
- 1-hydroxy-2-methyl-2-(E)-butenyl 4-diphosphate + H+ + NADPH → H2O + Isopentenyl diphosphate + NADP+ in the cytosol. isopentenyl-diphosphateNAD(P)+ oxidoreductase, encoded by 6666666.58860.peg.3706.

Genes: 6666666.58860.peg.2690, 6666666.58860.peg.3706, 6666666.58860.peg.3657, 6666666.58860.peg.803, 6666666.58860.peg.4320, 6666666.58860.peg.104, 6666666.58860.peg.453, 6666666.58860.peg.4379, 6666666.58860.peg.3961, 6666666.58860.peg.3917